KBase model GCF_001518815.1: Transport, Outer Membrane Porin
Organism: Pseudomonas oryzihabitans
3 reactions and 8 genes.
The model file names no subsystems; reactions are grouped by the subsystem or pathway that their identifiers have in BiGG, VMH, KEGG or MetaCyc, so a group may be only a fragment of its pathway.

1. NMN permease (rxn10181_c0)
   Nicotinamide ribonucleotide [extracellular space] ⇌ Nicotinamide ribonucleotide [cytosol]
   Genes: APT59_RS11460

2. FE3t4 (rxn05292_c0)
   fe3 [extracellular space] → fe3 [cytosol]
   Genes: APT59_RS11315 and APT59_RS11310 and APT59_RS11305

3. Potassium uptake (rxn05206_c0), EC 1.A.1.-.-
   K+ [extracellular space] ⇌ K+ [cytosol]
   Genes: APT59_RS04225 and APT59_RS09540 and APT59_RS13730 and APT59_RS13090